Riboflavin metabolism in Dialister pneumosintes (metagenomic species pangenome msp_1193)
Subsystem of Gut microbiome atlas model msp_1193, a genome-scale metabolic model of Dialister pneumosintes (metagenomic species pangenome msp_1193). It holds 9 reactions.
The model file names no subsystems; reactions are grouped by the subsystem or pathway that their identifiers have in BiGG, VMH, KEGG or MetaCyc, so a group may be only a fragment of its pathway.

reaction | equation | compartment | EC | gene rule | PMID
rxn00300: GTP 7,8-8,9-dihydrolase (pyrophosphate-forming) | 3 H2O + GTP => PPi + Formate + H+ + 2,5-Diamino-6-(5'-phosphoribosylamino)-4-pyrimidineone | cytosol | 3.5.4.25 | - | -
rxn02475: 2,5-Diamino-6-hydroxy-4-(5-phosphoribosylamino)-pyrimidine | H2O + H+ + 2,5-Diamino-6-(5'-phosphoribosylamino)-4-pyrimidineone => NH3 + 5-Amino-6--5-phosphoribosylaminouracil | cytosol | 3.5.4.26 | - | -
rxn02474: 5-amino-6-(5-phosphoribitylamino)uracil:NADP+ 1'-oxidoreductase | NADPH + H+ + 5-Amino-6--5-phosphoribosylaminouracil => NADP + 5-Amino-6--5-phosphoribitylaminouracil | cytosol | 1.1.1.193 | - | -
rxn05039: pyrimidine phosphatase | H2O + 5-Amino-6--5-phosphoribitylaminouracil => Phosphate + H+ + 4--1-D-Ribitylamino-5-aminouracil | cytosol | 3.1.3.- | - | -
rxn03080: 6,7-Dimethyl-8-(1-D-ribityl)lumazine:6,7-dimethyl-8-(1-D-ribityl) | 4--1-D-Ribitylamino-5-aminouracil + 3-4-dihydroxy-2-butanone4-phosphate <=> 2 H2O + Phosphate + H+ + 6-7-Dimethyl-8--1-D-ribityllumazine | cytosol | 2.5.1.9 | - | -
rxn00048: 6,7-Dimethyl-8-(1-D-ribityl)lumazine:6,7-dimethyl-8-(1-D-ribityl) | 2 6-7-Dimethyl-8--1-D-ribityllumazine => Riboflavin + 4--1-D-Ribitylamino-5-aminouracil | cytosol | 2.5.1.9 | - | -
rxn00392: ATP:riboflavin 5'-phosphotransferase | ATP + Riboflavin => ADP + FMN | cytosol | 2.7.1.26 | - | -
rxn00122: ATP:FMN adenylyltransferase | ATP + FMN => PPi + FAD | cytosol | 2.7.7.2 | - | -
rxn05040: 3,4-Dihydroxy-2-butanone 4-phosphate synthase | D-Ribulose5-phosphate => Formate + H+ + 3-4-dihydroxy-2-butanone4-phosphate | cytosol | 4.1.99.12 | - | -